Path2Models BMID000000142095: Benzoate degradation
Organism: Lactobacillus helveticus R0052
4 reactions and 4 genes.
The model assigns no subsystems; reactions are grouped by the KEGG pathway of their KEGG reaction, so a group may be only a fragment of its pathway. Arrows are two-way because the pipeline did not curate directions.

reaction | equation | compartment | EC | gene rule | PMID
MNXR341_i: Acetyl-CoA:acetyl-CoA C-acetyltransferase | CoA + acetoacetyl-CoA(4-) ⇌ 2 acetyl-CoA(4-) | intracellular | 2.3.1.16, 2.3.1.9 | R0052_08660 | -
MNXR353_i: acetaldehyde:NAD+ oxidoreductase (CoA-acetylating) | H(+) + NADH(2-) + acetyl-CoA(4-) ⇌ CoA + acetaldehyde + NAD(+) | intracellular | 1.2.1.10 | R0052_09445 | -
MNXR228_i: 4-Carboxymuconolactone carboxy-lyase | H(+) + 2-(carboxylatomethyl)-5-oxo-2,5-dihydro-2-furoate(2-) ⇌ CO(2) + 5-oxo-4,5-dihydro-2-furylacetate | intracellular | 4.1.1.44 | R0052_09405 | -
MNXR59574_i: R03966 | (3E)-2-oxohex-3-enedioate ⇌ (3E)-2-oxohex-3-enedioate | intracellular | 5.3.2.-, 5.3.2.6 | R0052_04355 | -

Genes: R0052_08660, R0052_09405, R0052_04355, R0052_09445